iJN1462 (nk17111025-hub/ATCC23270-GEM): Lipopolysaccharide Biosynthesis / Recycling
Organism: Pseudomonas putida KT2440
9 reactions and 8 genes.
The model file names no subsystems; reactions are grouped by the subsystem or pathway that their identifiers have in BiGG, VMH, KEGG or MetaCyc, so a group may be only a fragment of its pathway.

1. ADP D glycero D manno heptose epimerase, EC 5.1.3.20
   ADP D glycero D manno heptose -> ADPL glycero D manno heptose  (cytosol)
   Genes: PP_0501

2. 3 deoxy D manno octulosonic acid 8 phosphate synthase, EC 2.5.1.55
   D Arabinose 5 phosphate + H2O + Phosphoenolpyruvate -> 3 Deoxy D manno octulosonate 8 phosphate + Phosphate  (cytosol)
   Genes: kdsA-I [PP_1611] or kdsA-II [PP_1807]

3. 3 deoxy manno octulosonate 8 phosphatase, EC 3.1.3.45
   H2O + 3 Deoxy D manno octulosonate 8 phosphate -> 3 Deoxy D manno 2 octulosonate + Phosphate  (cytosol)
   Genes: kdsC [PP_0956]

4. 3 deoxy manno octulosonate cytidylyltransferase, EC 2.7.7.38
   CTP + 3 Deoxy D manno 2 octulosonate -> CMP 3 deoxy D manno octulosonate + Diphosphate  (cytosol)
   Genes: kdsB [PP_1902]

5. sedoheptulose 7 phosphate isomerase, EC 5.3.1.28
   Sedoheptulose 7 phosphate -> D Glycero D manno heptose 7 phosphate  (cytosol)
   Genes: diaA [PP_1323]

6. D glycero D manno heptose 7 phosphate kinase
   ATP + D Glycero D manno heptose 7 phosphate -> ADP + D Glycero D manno heptose 1 7 bisphosphate + H  (cytosol)
   Genes: hldE [PP_4934]

7. D glycero D manno heptose 1 7 bisphosphate phosphatase
   D Glycero D manno heptose 1 7 bisphosphate + H2O -> D Glycero D manno heptose 1 phosphate + Phosphate  (cytosol)
   Genes: gmhB [PP_0059]

8. D glycero D manno hepose 1 phosphate adenyltransferase, EC 2.7.7.70
   ATP + D Glycero D manno heptose 1 phosphate + H -> ADP D glycero D manno heptose + Diphosphate  (cytosol)
   Genes: hldE [PP_4934]

9. undecaprenyl phosphate transport cytoplasm to periplasm
   Undecaprenyl_phosphate [periplasm] -> Undecaprenyl_phosphate [cytosol]

Genes: PP_0501, hldE, gmhB, kdsB, kdsC, kdsA-I, kdsA-II, diaA